# Teichoic acid biosynthesis - Sinorhizobium meliloti AK83
KEGG pathway smk00552
Organism: Sinorhizobium meliloti AK83 (Prokaryotes > Bacteria > Alphaproteobacteria > Sinorhizobium)
The steps and any description are KEGG's general ones. This genome's genes are matched to them by orthology.
Class: Metabolism > Glycan biosynthesis and metabolism

Teichoic acids (TAs) are a class of cell surface glycopolymers found in the cell wall of Gram-positive bacteria. They are anionic polymers consisting of glycerol phosphate (GroP) or ribitol phosphate (RboP) repeat units linked by phosphodiester bonds. There are two types of teichoic acids: wall teichoic acid (WTA), which is attached to peptidoglycan by a disaccharide linkage unit, and lipoteichoic acid (LTA), which is attached to the plasma membrane by the Glc-DAG anchor. The repat units of both WTA and LTA may further be modified by glycosyl residues and/or D-alanine esters, generating structural variations.

Reactions
* di-trans,poly-cis-Undecaprenyl diphosphate => di-trans,poly-cis-Undecaprenyl phosphate. di-trans,poly-cis-Undecaprenyl diphosphate + H2O <=> di-trans,poly-cis-Undecaprenyl phosphate + Orthophosphate (R05627, EC 3.6.1.27). Catalysed by undecaprenyl-diphosphatase: Sinme_3658.
